Tryptophan metabolism in an organism or community that the file does not name
Subsystem of P3_E10 (Mvgnu/glyclact), a genome-scale metabolic model of an organism or community that the file does not name. It holds 3 reactions and 4 genes.
The model file names no subsystems; reactions are grouped by the subsystem or pathway that their identifiers have in BiGG, VMH, KEGG or MetaCyc, so a group may be only a fragment of its pathway.

- H2O + Indole 3 acetaldehyde + Nicotinamide adenine dinucleotide → 2 H+ + Indole 3 acetate + Nicotinamide adenine dinucleotide - reduced in the cytosol. Aldehyde dehydrogenase (indole-3-acetaldehyde, NAD) (EC 1.2.1.3), encoded by CIOKGNMK_00193 or CIOKGNMK_03598.
- 2 Oxoadipate + Coenzyme A + Nicotinamide adenine dinucleotide → CO2 + Glutaryl-CoA mitochondria + Nicotinamide adenine dinucleotide - reduced in the cytosol. ODH2E, no gene assigned.
- 2-Oxoglutarate + L-Tryptophan ⇌ L-Glutamate + Indolepyruvate in the cytosol. Tryptophan transaminase (EC 2.6.1.27), encoded by CIOKGNMK_02193 or CIOKGNMK_02455.

Genes: CIOKGNMK_00193, CIOKGNMK_03598, CIOKGNMK_02193, CIOKGNMK_02455